Path2Models BMID000000140711: Synthesis and degradation of ketone bodies
Organism: Salmonella typhimurium (strain SL1344)
1 reaction and 1 gene.
The model assigns no subsystems; reactions are grouped by the KEGG pathway of their KEGG reaction, so a group may be only a fragment of its pathway. Arrows are two-way because the pipeline did not curate directions.

1. Acetyl-CoA:acetyl-CoA C-acetyltransferase (MNXR341_i), EC 2.3.1.16, 2.3.1.9
   CoA + acetoacetyl-CoA(4-) <-> 2 acetyl-CoA(4-)  (intracellular)
   Genes: SL1344_2997